One subsystem of created_PA14_for_model_polisher (Linelili/Creation_Pipeline), a genome-scale metabolic model of Pseudomonas aeruginosa UCBPP-PA14: 6 reactions and 8 genes.

1. sulfite reductase (NADPH2), EC 1.8.1.2, 1.8.2.2
   3 H2O + 3 NADP + H2S ⇌ 3 NADPH + 4 H+ + Sulfite  (cytosol)
   Genes: PA14_40770 or PA14_26485 or PA14_10550
   Note: *JAB 06/29/14 - NADPH specific according to MetaCyc

2. APSPTi, EC 1.8.4.10
   APS + trdrd ⇌ AMP + Sulfite + trdox  (cytosol)
   Genes: PA14_41840
   Note: *JAB 01/20/13 - This reaction enabled both cysteine and methionine synthesis on glc-min media

3. thiosulfate sulfurtransferase, EC 2.8.1.1
   HCN + H2S2O3 ⇌ Sulfite + Thiocyanate  (cytosol)
   Genes: PA14_65480
   Note: *ASB 03/24/14 - tentative subsystem assignment

4. sulfate adenylyltransferase, EC 2.7.7.4
   H2O + ATP + GTP + Sulfate ⇌ Phosphate + PPi + GDP + APS  (cytosol)
   Genes: PA14_57720 and PA14_57710

5. adenylyl-sulfate kinase, EC 2.7.1.25
   ATP + APS ⇌ ADP + 3-phosphoadenylylsulfate  (cytosol)
   Genes: PA14_57710
   Note: *JAB 12/07/14 - replaced original PAO1 gene with bifunctional PA14 isozyme

6. 3',5'-bisphosphate nucleotidase, EC 3.1.3.7
   H2O + Adenosine 3-5-bisphosphate → Phosphate + AMP + H+  (cytosol)
   Genes: PA14_68370

Genes: PA14_40770, PA14_26485, PA14_10550, PA14_57720, PA14_57710, PA14_41840, PA14_65480, PA14_68370

Subsystem: Sulfur metabolism